Steroid biosynthesis in Eisenbergiella tayi (metagenomic species pangenome msp_0014)
Subsystem of Gut microbiome atlas model msp_0014, a genome-scale metabolic model of Eisenbergiella tayi (metagenomic species pangenome msp_0014). It holds 3 reactions.
The model file names no subsystems; reactions are grouped by the subsystem or pathway that their identifiers have in BiGG, VMH, KEGG or MetaCyc, so a group may be only a fragment of its pathway.

1. S-Adenosyl-L-methionine:zymosterol C-methyltransferase, EC 2.1.1.41
   S-Adenosyl-L-methionine + Zymosterol → S-Adenosyl-homocysteine + H+ + Fecosterol  (cytosol)

2. S-adenosyl-L-methionine:24-methylenelophenol C-methyltransferase, EC 2.1.1.143
   S-Adenosyl-L-methionine + 24-Methylene lophenol → S-Adenosyl-homocysteine + H+ + 24-Ethylidene lophenol  (cytosol)

3. rxn07312, EC 2.1.1.41
   S-Adenosyl-L-methionine + Cycloartenol → S-Adenosyl-homocysteine + H+ + 24-Methylenecycloartanol  (cytosol)